SRR9275443.asm1 (Gibbons-Lab/2021_microbiome_course_data): Methionine Metabolism
Organism: an organism or community that the file does not name
28 reactions and 22 genes.
The model file names no subsystems; reactions are grouped by the subsystem or pathway that their identifiers have in BiGG, VMH, KEGG or MetaCyc, so a group may be only a fragment of its pathway.

1. Acireductone dioxygenase, EC 1.13.11.54
   1,2-Dihydroxy-5-(methylthio)pent-1-en-3-one + O2 -> 4-Methylthio-2-oxobutanoate + Formate + H+  (cytosol)
   Rhea 24504, 24505; KEGG R07364; MetaNetX MNXR95227

2. Methionine transaminase, EC 2.6.1.5, 2.6.1.57
   4-Methylthio-2-oxobutanoate + L-Glutamate <-> 2-Oxoglutarate + H+ + L-Methionine  (cytosol)
   Genes: k141_36_25
   Rhea 25796, 25797; KEGG R07396; MetaNetX MNXR95923

3. Methionine adenosyltransferase, EC 2.5.1.6
   ATP + H2O + L-Methionine -> S-Adenosyl-L-methionine + Phosphate + Diphosphate  (cytosol)
   Genes: k141_33_4
   Rhea 21080, 21081; KEGG R00177; MetaNetX MNXR101407

4. Cytosine 5 methyltransferase, EC 2.1.1.37
   S-Adenosyl-L-methionine + Cytosine <-> 5-Methylcytosine + S-Adenosyl-L-homocysteine + H+  (cytosol)
   Genes: k141_24_9 or k141_44_62
   MetaNetX MNXR97062

5. S-adenosylhomocysteine nucleosidase, EC 3.2.2.9
   S-Adenosyl-L-homocysteine + H2O -> Adenine + S-Ribosyl-L-homocysteine  (cytosol)
   Genes: k141_48_11 or k141_62_68
   Rhea 17805, 17806; KEGG R00194; MetaNetX MNXR95625

6. S-ribosylhomocysteine cleavage enzyme, EC 4.4.1.21
   S-Ribosyl-L-homocysteine -> 4,5-dihydroxy-2,3-pentanedione + L-Homocysteine  (cytosol)
   Genes: k141_62_58
   Rhea 17753, 17754; KEGG R01291; MetaNetX MNXR104026

7. Adenosylhomocysteinase, EC 3.3.1.1
   S-Adenosyl-L-homocysteine + H2O <-> Adenosine + L-Homocysteine  (cytosol)
   Genes: k141_19_159
   Rhea 21708, 21709; KEGG R00192; MetaNetX MNXR95492

8. Cystathionine beta synthase, EC 4.2.1.22
   L-Homocysteine + L-Serine -> L-Cystathionine + H2O  (cytosol)
   Genes: k141_62_54
   Rhea 10112, 10113; KEGG R01290; MetaNetX MNXR97019

9. Cystathionine g lyase, EC 4.4.1.1
   L-Cystathionine + H2O -> 2-Oxobutanoate + L-Cysteine + Ammonium  (cytosol)
   Genes: k141_33_109 or k141_33_113 or k141_62_55
   Rhea 14005, 14006; KEGG R01001; MetaNetX MNXR97012

10. Metb1 (rev), EC 2.5.1.48
   O Acetyl L homoserine + L-Cysteine <-> Acetate + L-Cystathionine + H+  (cytosol)
   Genes: k141_33_109
   Rhea 30931, 30932; KEGG R03217; MetaNetX MNXR95637

11. HCYSS2
   Acetate + H+ + L-Homocysteine + Sulfite + Oxidized thioredoxin -> O Acetyl L homoserine + Reduced thioredoxin + Thiosulfate  (cytosol)
   Genes: k141_4_10

12. O acetylhomoserine  thiol  lyase, EC 2.5.1.49
   O Acetyl L homoserine + Methanethiol -> Acetate + H+ + L-Methionine  (cytosol)
   Genes: k141_4_10
   Rhea 10048, 10049; KEGG R00651; MetaNetX MNXR95634

13. Methionine g lyase, EC 4.4.1.11
   H2O + L-Methionine -> 2-Oxobutanoate + Methanethiol + Ammonium  (cytosol)
   Genes: k141_33_109 or k141_56_178 or k141_62_55
   Rhea 23800, 23801; KEGG R00654; MetaNetX MNXR101474

14. MS_1
   L-Homocysteine + 5 Methyltetrahydropteroyltri L glutamate C25H36N8O12 <-> Tetrahydropteroyltri L glutamate C24H34N8O12 + L-Methionine  (cytosol)
   Genes: k141_19_75

15. O acetylhomoserine  thiol  lyase, EC 2.5.1.49
   O Acetyl L homoserine + Hydrogen sulfide -> Acetate + H+ + L-Homocysteine  (cytosol)
   Genes: k141_33_109 or k141_4_10 or k141_56_178
   Rhea 27822, 27823; KEGG R01287; MetaNetX MNXR95631

16. Homocysteine S-methyltransferase, EC 2.1.1.10
   S-Adenosyl-L-methionine + L-Homocysteine -> S-Adenosyl-L-homocysteine + H+ + L-Methionine  (cytosol)
   Genes: k141_28_25
   Rhea 21820, 21821; KEGG R00650; MetaNetX MNXR100577

17. Homocysteine Methyltransferase, EC 2.1.1.10
   L-Homocysteine + S-Methyl-L-methionine -> H+ + 2 L-Methionine  (cytosol)
   Rhea 26337, 26338; KEGG R11063; MetaNetX MNXR100578

18. Methionine synthase, EC 2.1.1.13
   5-Methyltetrahydrofolate + L-Homocysteine -> H+ + L-Methionine + 5,6,7,8-Tetrahydrofolate  (cytosol)
   Genes: k141_15_15
   Rhea 11172, 11173; KEGG R00946; MetaNetX MNXR101481

19. 5 methyltetrahydropteroyltriglutamate homocysteine S methyltransferase, EC 2.1.1.14
   L-Homocysteine + 5 Methyltetrahydropteroyltri L glutamate C25H36N8O12 -> Tetrahydropteroyltri L glutamate C24H34N8O12 + L-Methionine  (cytosol)
   Genes: k141_15_15
   Rhea 21196, 21197; KEGG R04405; MetaNetX MNXR101555

20. O succinylhomoserine lyase  H2S, EC 2.5.1.-, 2.5.1.48
   Hydrogen sulfide + O-Succinyl-L-homoserine <-> L-Homocysteine + Succinate + H+  (cytosol)
   Genes: k141_33_109 or k141_62_55
   Rhea 27826, 27827; KEGG R01288; MetaNetX MNXR104382

21. O-succinylhomoserine lyase (H2S), EC 2.5.1.-, 2.5.1.48
   Hydrogen sulfide + O-Succinyl-L-homoserine <-> H+ + L-Homocysteine + Succinate  (cytosol)
   Genes: k141_33_109 or k141_4_10
   Rhea 27826, 27827; KEGG R01288; MetaNetX MNXR104382

22. L-methionine-S-oxide reductase, EC 1.8.4.13, 1.8.4.14
   L-Methionine Sulfoxide + Reduced thioredoxin -> H2O + L-Methionine + Oxidized thioredoxin  (cytosol)
   Genes: k141_8_5
   KEGG R02025; MetaNetX MNXR101484

23. L-methionine-R-sulfoxide reductase, EC 1.8.4.14
   L-methionine-R-sulfoxide + Reduced thioredoxin -> H2O + L-Methionine + Oxidized thioredoxin  (cytosol)
   Genes: k141_8_5
   KEGG R07608; MetaNetX MNXR138594

24. Cystathionine b-lyase, EC 4.4.1.8
   L-Cystathionine + H2O -> L-Homocysteine + Ammonium + Pyruvate  (cytosol)
   Genes: k141_18_23 or k141_31_34 or k141_33_109 or k141_43_63
   Rhea 13965, 13966; KEGG R01286; MetaNetX MNXR96469

25. O-succinylhomoserine lyase (L-cysteine), EC 2.5.1.48
   L-Cysteine + O-Succinyl-L-homoserine -> L-Cystathionine + H+ + Succinate  (cytosol)
   Genes: k141_33_109 or k141_4_10 or k141_62_55
   Rhea 20397, 20398; KEGG R03260; MetaNetX MNXR104380

26. Homoserine O trans acetylase, EC 2.3.1.31
   Acetyl-CoA + L-Homoserine -> O Acetyl L homoserine + CoA  (cytosol)
   Genes: k141_27_15 or k141_4_10
   Rhea 13701, 13702; KEGG R01776; MetaNetX MNXR100736

27. Homoserine O-succinyltransferase, EC 2.3.1.46
   L-Homoserine + Succinyl-CoA -> CoA + O-Succinyl-L-homoserine  (cytosol)
   Genes: k141_27_15
   Rhea 22008, 22009; KEGG R01777; MetaNetX MNXR100741

28. O succinylhomoserine lyase  elimination   reversible, EC 2.5.1.48, 4.2.99.9
   H2O + O-Succinyl-L-homoserine -> 2-Oxobutanoate + H+ + Ammonium + Succinate  (cytosol)
   Genes: k141_33_109 or k141_62_55
   KEGG R00999; MetaNetX MNXR104384